Metabolic pathways - Mycetohabitans rhizoxinica (part 4 of 7)
KEGG pathway brh01100
Organism: Mycetohabitans rhizoxinica (Prokaryotes > Bacteria > Betaproteobacteria > Mycetohabitans)
Genes are placed on KEGG's reference pathway by orthology. The organism may not use every step.

Methionine biosynthesis, aspartate => homoserine => methionine (module M00017, partly present):
9) L-Homocysteine <=> L-Methionine. 5-Methyltetrahydrofolate + L-Homocysteine <=> Tetrahydrofolate + L-Methionine (R00946, EC 2.1.1.13). Catalysed by 5-methyltetrahydrofolate--homocysteine methyltransferase: RBRH_01971, RBRH_02239. Alternatively: 5-Methyltetrahydropteroyltri-L-glutamate + L-Homocysteine <=> Tetrahydropteroyltri-L-glutamate + L-Methionine (R04405, EC 2.1.1.14). Catalysed by 5-methyltetrahydropteroyltriglutamate--homocysteine methyltransferase: RBRH_00010.

Reductive citrate cycle (Arnon-Buchanan cycle) (module M00173, partly present):
1) Acetyl-CoA <=> Pyruvate. Reaction R01196 or R10866. No gene is listed for this step.
2) Pyruvate <=> Phosphoenolpyruvate. ATP + Pyruvate + H2O <=> AMP + Phosphoenolpyruvate + Orthophosphate (R00199, EC 2.7.9.2). Catalysed by pyruvate, water dikinase: RBRH_00043.
3) Phosphoenolpyruvate <=> Oxaloacetate. Orthophosphate + Oxaloacetate <=> H2O + Phosphoenolpyruvate + CO2 (R00345, EC 4.1.1.31). Catalysed by phosphoenolpyruvate carboxylase: RBRH_03119.
4) Oxaloacetate <=> (S)-Malate. Reaction R00342 (RBRH_00167), as in step 10 of module M00009.
5) (S)-Malate <=> Fumarate. Reaction R01082 (RBRH_03929, RBRH_01757), as in step 9 of module M00009.
6) Fumarate <=> Succinate. Reaction R02164 (RBRH_00172, RBRH_00173, RBRH_02777, RBRH_00170, RBRH_00171), as in step 8 of module M00009.
7) Succinate <=> Succinyl-CoA. Reaction R00405 (RBRH_01237, RBRH_01238, RBRH_01974), as in step 7 of module M00009.
8) Succinyl-CoA <=> 2-Oxoglutarate. Reaction R01197. No gene is listed for this step.
9) 2-Oxoglutarate <=> Isocitrate. Reaction R00267 (RBRH_00946), as in step 3 of module M00009.
10) Isocitrate <=> cis-Aconitate. Reaction R01900 (RBRH_00163), as in step 2 of module M00009.
11) cis-Aconitate <=> Citrate. Reaction R01325 (RBRH_00163), as in step 2 of module M00009.
12) Citrate <=> (3S)-Citryl-CoA. Reaction R01322. No gene is listed for this step.
13) (3S)-Citryl-CoA <=> Oxaloacetate + Acetyl-CoA. Reaction R00354. No gene is listed for this step.

Pimeloyl-ACP biosynthesis, BioC-BioH pathway, malonyl-ACP => pimeloyl-ACP (module M00572, partly present):
1) Malonyl-[acyl-carrier protein] <=> Malonyl-[acp] methyl ester. S-Adenosyl-L-methionine + Malonyl-[acyl-carrier protein] <=> S-Adenosyl-L-homocysteine + Malonyl-[acp] methyl ester (R09543, EC 2.1.1.197). Catalysed by malonyl-CoA O-methyltransferase: RBRH_04087.
2) Malonyl-[acp] methyl ester <=> 3-Ketoglutaryl-[acp] methyl ester. Malonyl-[acp] methyl ester + Malonyl-[acyl-carrier protein] <=> 3-Ketoglutaryl-[acp] methyl ester + CO2 + Acyl-carrier protein (R10115, EC 2.3.1.179). Catalysed by 3-oxoacyl-[acyl-carrier-protein] synthase II: RBRH_02619.
3) 3-Ketoglutaryl-[acp] methyl ester <=> 3-Hydroxyglutaryl-[acp] methyl ester. 3-Ketoglutaryl-[acp] methyl ester + NADPH + H+ <=> 3-Hydroxyglutaryl-[acp] methyl ester + NADP+ (R10116, EC 1.1.1.100). Catalysed by 3-oxoacyl-[acyl-carrier protein] reductase: RBRH_02491, RBRH_02617.
4) 3-Hydroxyglutaryl-[acp] methyl ester <=> Enoylglutaryl-[acp] methyl ester. 3-Hydroxyglutaryl-[acp] methyl ester <=> Enoylglutaryl-[acp] methyl ester + H2O (R10117, EC 4.2.1.59). Catalysed by 3-hydroxyacyl-[acyl-carrier-protein] dehydratase: RBRH_00049.
5) Enoylglutaryl-[acp] methyl ester <=> Glutaryl-[acp] methyl ester. Enoylglutaryl-[acp] methyl ester + NADPH + H+ <=> Glutaryl-[acp] methyl ester + NADP+ (R10118, EC 1.3.1.10). Catalysed by enoyl-[acyl-carrier protein] reductase I: RBRH_02885.
6) Glutaryl-[acp] methyl ester <=> 3-Ketopimeloyl-[acp] methyl ester. Glutaryl-[acp] methyl ester + Malonyl-[acyl-carrier protein] <=> 3-Ketopimeloyl-[acp] methyl ester + CO2 + Acyl-carrier protein (R10119, EC 2.3.1.179). Catalysed by 3-oxoacyl-[acyl-carrier-protein] synthase II: RBRH_02619.
7) 3-Ketopimeloyl-[acp] methyl ester <=> 3-Hydroxypimeloyl-[acp] methyl ester. 3-Ketopimeloyl-[acp] methyl ester + NADPH + H+ <=> 3-Hydroxypimeloyl-[acp] methyl ester + NADP+ (R10120, EC 1.1.1.100). Catalysed by 3-oxoacyl-[acyl-carrier protein] reductase: RBRH_02491, RBRH_02617.
8) 3-Hydroxypimeloyl-[acp] methyl ester <=> Enoylpimeloyl-[acp] methyl ester. 3-Hydroxypimeloyl-[acp] methyl ester <=> Enoylpimeloyl-[acp] methyl ester + H2O (R10121, EC 4.2.1.59). Catalysed by 3-hydroxyacyl-[acyl-carrier-protein] dehydratase: RBRH_00049.
9) Enoylpimeloyl-[acp] methyl ester <=> Pimeloyl-[acyl-carrier protein] methyl ester. Enoylpimeloyl-[acp] methyl ester + NADPH + H+ <=> Pimeloyl-[acyl-carrier protein] methyl ester + NADP+ (R10122, EC 1.3.1.10). Catalysed by enoyl-[acyl-carrier protein] reductase I: RBRH_02885.
10) Pimeloyl-[acyl-carrier protein] methyl ester <=> Pimeloyl-[acyl-carrier protein]. Reaction R09725. No gene is listed for this step.

Riboflavin biosynthesis, plants and bacteria, GTP => riboflavin/FMN/FAD (module M00125, partly present):
1) GTP <=> 2,5-Diamino-6-(5-phospho-D-ribosylamino)pyrimidin-4(3H)-one. GTP + 4 H2O <=> Formate + 2,5-Diamino-6-(5-phospho-D-ribosylamino)pyrimidin-4(3H)-one + 2 Orthophosphate (R00425, EC 3.5.4.25). Catalysed by GTP cyclohydrolase II: RBRH_00550, RBRH_02554; 3,4-dihydroxy 2-butanone 4-phosphate synthase / GTP cyclohydrolase II: RBRH_01418.
2) 2,5-Diamino-6-(5-phospho-D-ribosylamino)pyrimidin-4(3H)-one <=> 5-Amino-6-(5'-phosphoribosylamino)uracil. 2,5-Diamino-6-(5-phospho-D-ribosylamino)pyrimidin-4(3H)-one + H2O <=> 5-Amino-6-(5'-phosphoribosylamino)uracil + Ammonia (R03459, EC 3.5.4.26). Catalysed by diaminohydroxyphosphoribosylaminopyrimidine deaminase / 5-amino-6-(5-phosphoribosylamino)uracil reductase: RBRH_01413.
3) 5-Amino-6-(5'-phosphoribosylamino)uracil <=> 5-Amino-6-(5'-phospho-D-ribitylamino)uracil. 5-Amino-6-(5'-phospho-D-ribitylamino)uracil + NADP+ <=> 5-Amino-6-(5'-phosphoribosylamino)uracil + NADPH + H+ (R03458, EC 1.1.1.193). Catalysed by diaminohydroxyphosphoribosylaminopyrimidine deaminase / 5-amino-6-(5-phosphoribosylamino)uracil reductase: RBRH_01413.
4) 5-Amino-6-(5'-phospho-D-ribitylamino)uracil <=> 5-Amino-6-(1-D-ribitylamino)uracil. Reaction R07280. No gene is listed for this step.
5) New starting compound: D-Ribulose 5-phosphate <=> L-3,4-Dihydroxybutan-2-one 4-phosphate. D-Ribulose 5-phosphate <=> L-3,4-Dihydroxybutan-2-one 4-phosphate + Formate (R07281, EC 4.1.99.12). Catalysed by 3,4-dihydroxy 2-butanone 4-phosphate synthase: RBRH_02002; 3,4-dihydroxy 2-butanone 4-phosphate synthase / GTP cyclohydrolase II: RBRH_01418.
6) 5-Amino-6-(1-D-ribitylamino)uracil + L-3,4-Dihydroxybutan-2-one 4-phosphate <=> 6,7-Dimethyl-8-(D-ribityl)lumazine. 5-Amino-6-(1-D-ribitylamino)uracil + L-3,4-Dihydroxybutan-2-one 4-phosphate <=> 6,7-Dimethyl-8-(D-ribityl)lumazine + 2 H2O + Orthophosphate (R04457, EC 2.5.1.78). Catalysed by 6,7-dimethyl-8-ribityllumazine synthase: RBRH_01419.
7) 6,7-Dimethyl-8-(D-ribityl)lumazine <=> Riboflavin. 2 6,7-Dimethyl-8-(D-ribityl)lumazine <=> Riboflavin + 5-Amino-6-(1-D-ribitylamino)uracil (R00066, EC 2.5.1.9). Catalysed by riboflavin synthase: RBRH_01414.
8) Riboflavin <=> FMN. ATP + Riboflavin <=> ADP + FMN (R00549, EC 2.7.1.26). Catalysed by riboflavin kinase / FMN adenylyltransferase: RBRH_00935.
9) FMN <=> FAD. ATP + FMN <=> Diphosphate + FAD (R00161, EC 2.7.7.2). Catalysed by riboflavin kinase / FMN adenylyltransferase: RBRH_00935.

C5 isoprenoid biosynthesis, non-mevalonate pathway (module M00096, partly present):
1) D-Glyceraldehyde 3-phosphate + Pyruvate <=> 1-Deoxy-D-xylulose 5-phosphate. Pyruvate + D-Glyceraldehyde 3-phosphate <=> 1-Deoxy-D-xylulose 5-phosphate + CO2 (R05636, EC 2.2.1.7). Catalysed by 1-deoxy-D-xylulose-5-phosphate synthase: RBRH_01161, RBRH_03430.
2) 1-Deoxy-D-xylulose 5-phosphate <=> 2-C-Methyl-D-erythritol 4-phosphate. 2-C-Methyl-D-erythritol 4-phosphate + NADP+ <=> 1-Deoxy-D-xylulose 5-phosphate + NADPH + H+ (R05688, EC 1.1.1.267). Catalysed by 1-deoxy-D-xylulose-5-phosphate reductoisomerase: RBRH_03569.
3) 2-C-Methyl-D-erythritol 4-phosphate <=> 4-(Cytidine 5'-diphospho)-2-C-methyl-D-erythritol. 2-C-Methyl-D-erythritol 4-phosphate + CTP <=> 4-(Cytidine 5'-diphospho)-2-C-methyl-D-erythritol + Diphosphate (R05633, EC 2.7.7.60). Catalysed by 2-C-methyl-D-erythritol 4-phosphate cytidylyltransferase: RBRH_03400.
4) 4-(Cytidine 5'-diphospho)-2-C-methyl-D-erythritol <=> 2-Phospho-4-(cytidine 5'-diphospho)-2-C-methyl-D-erythritol. 4-(Cytidine 5'-diphospho)-2-C-methyl-D-erythritol + ATP <=> 2-Phospho-4-(cytidine 5'-diphospho)-2-C-methyl-D-erythritol + ADP (R05634, EC 2.7.1.148). Catalysed by 4-diphosphocytidyl-2-C-methyl-D-erythritol kinase: RBRH_02148.
5) 2-Phospho-4-(cytidine 5'-diphospho)-2-C-methyl-D-erythritol <=> 2-C-Methyl-D-erythritol 2,4-cyclodiphosphate. 2-Phospho-4-(cytidine 5'-diphospho)-2-C-methyl-D-erythritol <=> 2-C-Methyl-D-erythritol 2,4-cyclodiphosphate + CMP (R05637, EC 4.6.1.12). Catalysed by 2-C-methyl-D-erythritol 2,4-cyclodiphosphate synthase: RBRH_03401.
6) 2-C-Methyl-D-erythritol 2,4-cyclodiphosphate <=> 1-Hydroxy-2-methyl-2-butenyl 4-diphosphate. 2-C-Methyl-D-erythritol 2,4-cyclodiphosphate + 2 Reduced ferredoxin <=> 1-Hydroxy-2-methyl-2-butenyl 4-diphosphate + H2O + 2 Oxidized ferredoxin (R08689, EC 1.17.7.1). Catalysed by (E)-4-hydroxy-3-methylbut-2-enyl-diphosphate synthase: RBRH_03732. Alternatively: 1-Hydroxy-2-methyl-2-butenyl 4-diphosphate + H2O + Oxidized flavodoxin <=> 2-C-Methyl-D-erythritol 2,4-cyclodiphosphate + Reduced flavodoxin (R10859, EC 1.17.7.3). Catalysed by (E)-4-hydroxy-3-methylbut-2-enyl-diphosphate synthase: RBRH_03732.
7) 1-Hydroxy-2-methyl-2-butenyl 4-diphosphate <=> Isopentenyl diphosphate. 1-Hydroxy-2-methyl-2-butenyl 4-diphosphate + 2 Reduced ferredoxin + 2 H+ <=> Isopentenyl diphosphate + 2 Oxidized ferredoxin + H2O (R05884, EC 1.17.7.4). Catalysed by 4-hydroxy-3-methylbut-2-en-1-yl diphosphate reductase: RBRH_00920, RBRH_03436.
8) Isopentenyl diphosphate <=> Dimethylallyl diphosphate. Reaction R01123. No gene is listed for this step.

De novo pyrimidine biosynthesis, glutamine (+ PRPP) => UMP (module M00051, partly present):
1) L-Glutamine <=> Carbamoyl phosphate. 2 ATP + L-Glutamine + HCO3- + H2O <=> 2 ADP + Orthophosphate + L-Glutamate + Carbamoyl phosphate (R00575, EC 6.3.5.5). Catalysed by carbamoyl-phosphate synthase large subunit: RBRH_01106, RBRH_04015; carbamoyl-phosphate synthase small subunit: RBRH_01107.
2) Carbamoyl phosphate <=> N-Carbamoyl-L-aspartate. Carbamoyl phosphate + L-Aspartate <=> Orthophosphate + N-Carbamoyl-L-aspartate (R01397, EC 2.1.3.2). Catalysed by aspartate carbamoyltransferase catalytic subunit: RBRH_01477.
3) N-Carbamoyl-L-aspartate <=> (S)-Dihydroorotate. (S)-Dihydroorotate + H2O <=> N-Carbamoyl-L-aspartate (R01993, EC 3.5.2.3). Catalysed by dihydroorotase: RBRH_01476, RBRH_02074.
4) (S)-Dihydroorotate <=> Orotate. (S)-Dihydroorotate + Quinone <=> Orotate + Hydroquinone (R01868, EC 1.3.5.2). Catalysed by dihydroorotate dehydrogenase: RBRH_03884.
5) Orotate + 5-Phospho-alpha-D-ribose 1-diphosphate <=> Orotidine 5'-phosphate. Orotidine 5'-phosphate + Diphosphate <=> Orotate + 5-Phospho-alpha-D-ribose 1-diphosphate (R01870, EC 2.4.2.10). Catalysed by orotate phosphoribosyltransferase: RBRH_00372.
6) Orotidine 5'-phosphate <=> UMP. Orotidine 5'-phosphate <=> UMP + CO2 (R00965, EC 4.1.1.23). Catalysed by orotidine-5'-phosphate decarboxylase: RBRH_03199.

Leucine degradation, leucine => acetoacetate + acetyl-CoA (module M00036, partly present):
1) L-Leucine <=> 4-Methyl-2-oxopentanoate. L-Leucine + 2-Oxoglutarate <=> 4-Methyl-2-oxopentanoate + L-Glutamate (R01090, EC 2.6.1.42). Catalysed by branched-chain amino acid aminotransferase: RBRH_01318.
2) 4-Methyl-2-oxopentanoate + Enzyme N6-(lipoyl)lysine => [Dihydrolipoyllysine-residue (2-methylpropanoyl)transferase] S-(3-methylbutanoyl)dihydrolipoyllysine. Reaction R07601 then R07602. No gene is listed for this step.
3) [Dihydrolipoyllysine-residue (2-methylpropanoyl)transferase] S-(3-methylbutanoyl)dihydrolipoyllysine <=> 3-Methylbutanoyl-CoA + Enzyme N6-(dihydrolipoyl)lysine. Reaction R04097. No gene is listed for this step.
4) Enzyme N6-(dihydrolipoyl)lysine <=> Enzyme N6-(lipoyl)lysine. Reaction R07618 (RBRH_03621, RBRH_03818), as in step 6 of module M00009.
5) From the product of step 3: 3-Methylbutanoyl-CoA <=> 3-Methylcrotonyl-CoA. 3-Methylbutanoyl-CoA + FAD <=> 3-Methylcrotonyl-CoA + FADH2 (R04095, EC 1.3.8.4, 1.3.8.7). Catalysed by acyl-CoA dehydrogenase: RBRH_00514, RBRH_03521; isovaleryl-CoA dehydrogenase: RBRH_02769.
6) 3-Methylcrotonyl-CoA <=> 3-Methylglutaconyl-CoA. ATP + 3-Methylcrotonyl-CoA + HCO3- <=> ADP + Orthophosphate + 3-Methylglutaconyl-CoA (R04138, EC 6.4.1.4). Catalysed by 3-methylcrotonyl-CoA carboxylase alpha subunit: RBRH_02772; 3-methylcrotonyl-CoA carboxylase beta subunit: RBRH_02770.
7) 3-Methylglutaconyl-CoA <=> (S)-3-Hydroxy-3-methylglutaryl-CoA. (S)-3-Hydroxy-3-methylglutaryl-CoA <=> 3-Methylglutaconyl-CoA + H2O (R02085, EC 4.2.1.18). Catalysed by methylglutaconyl-CoA hydratase: RBRH_02771.
8) (S)-3-Hydroxy-3-methylglutaryl-CoA <=> Acetoacetate. (S)-3-Hydroxy-3-methylglutaryl-CoA <=> Acetyl-CoA + Acetoacetate (R01360, EC 4.1.3.4). Catalysed by hydroxymethylglutaryl-CoA lyase: RBRH_02774.

F420 biosynthesis, archaea (module M00378, partly present):
1) 5-Amino-6-(1-D-ribitylamino)uracil <=> 5-Amino-5-(4-hydroxybenzyl)-6-(D-ribitylimino)-5,6-dihydrouracil. 5-Amino-6-(1-D-ribitylamino)uracil + L-Tyrosine + S-Adenosyl-L-methionine <=> 5-Amino-5-(4-hydroxybenzyl)-6-(D-ribitylimino)-5,6-dihydrouracil + Iminoglycine + L-Methionine + 5'-Deoxyadenosine (R12161, EC 2.5.1.147). Catalysed by FO synthase: RBRH_02551.
2) 5-Amino-5-(4-hydroxybenzyl)-6-(D-ribitylimino)-5,6-dihydrouracil <=> 7,8-Didemethyl-8-hydroxy-5-deazariboflavin. 5-Amino-5-(4-hydroxybenzyl)-6-(D-ribitylimino)-5,6-dihydrouracil + S-Adenosyl-L-methionine <=> 7,8-Didemethyl-8-hydroxy-5-deazariboflavin + Ammonia + L-Methionine + 5'-Deoxyadenosine (R12162, EC 4.3.1.32). Catalysed by FO synthase: RBRH_02551.
3) New starting compound: (2S)-2-Phospholactate <=> (2S)-Lactyl-2-diphospho-5'-guanosine. (2S)-2-Phospholactate + GTP <=> (2S)-Lactyl-2-diphospho-5'-guanosine + Diphosphate (R09397, EC 2.7.7.68). Catalysed by 2-phospho-L-lactate/phosphoenolpyruvate guanylyltransferase: unnamed protein product (RBRH_02550).
4) (2S)-Lactyl-2-diphospho-5'-guanosine + 7,8-Didemethyl-8-hydroxy-5-deazariboflavin <=> Coenzyme F420-0. 7,8-Didemethyl-8-hydroxy-5-deazariboflavin + (2S)-Lactyl-2-diphospho-5'-guanosine <=> Coenzyme F420-0 + GMP (R09398, EC 2.7.8.28). Catalysed by LPPG:FO 2-phospho-L-lactate transferase: RBRH_02552.
5) Coenzyme F420-0 <=> Coenzyme F420-1. Coenzyme F420-0 + GTP + L-Glutamate <=> Coenzyme F420-1 + GDP + Orthophosphate (R09399, EC 6.3.2.31). Catalysed by coenzyme F420-0:L-glutamate ligase / coenzyme F420-1:gamma-L-glutamate ligase: RBRH_02549.
6) Coenzyme F420-1 <=> Coenzyme F420. Coenzyme F420-1 + GTP + L-Glutamate <=> Coenzyme F420 + GDP + Orthophosphate (R09400, EC 6.3.2.34). Catalysed by coenzyme F420-0:L-glutamate ligase / coenzyme F420-1:gamma-L-glutamate ligase: RBRH_02549.

Thiamine biosynthesis, prokaryotes, AIR (+ DXP/glycine) => TMP/TPP (module M00895, partly present):
1) Sulfur-carrier protein <=> Adenylyl-[sulfur-carrier protein]. Reaction R07459. No gene is listed for this step.
2) Adenylyl-[sulfur-carrier protein] <=> Thiocarboxy-[sulfur-carrier protein]. Reaction R07461. No gene is listed for this step.
3) New starting compound: Glycine <=> Iminoglycine. Glycine + Oxygen <=> Iminoglycine + Hydrogen peroxide (R07463, EC 1.4.3.19). Catalysed by glycine oxidase: RBRH_02308.
4) 1-Deoxy-D-xylulose 5-phosphate + Iminoglycine + Thiocarboxy-[sulfur-carrier protein] <=> 2-[(2R,5Z)-2-Carboxy-4-methylthiazol-5(2H)-ylidene]ethyl phosphate. 1-Deoxy-D-xylulose 5-phosphate + Iminoglycine + Thiocarboxy-[sulfur-carrier protein] <=> 2-[(2R,5Z)-2-Carboxy-4-methylthiazol-5(2H)-ylidene]ethyl phosphate + Sulfur-carrier protein + 2 H2O (R10247, EC 2.8.1.10). Catalysed by thiazole synthase: RBRH_02306.
5) 2-[(2R,5Z)-2-Carboxy-4-methylthiazol-5(2H)-ylidene]ethyl phosphate <=> 2-(2-Carboxy-4-methylthiazol-5-yl)ethyl phosphate. Reaction R09977. No gene is listed for this step.
6) New starting compound: Aminoimidazole ribotide <=> 4-Amino-2-methyl-5-(phosphooxymethyl)pyrimidine. Aminoimidazole ribotide + S-Adenosyl-L-methionine <=> 4-Amino-2-methyl-5-(phosphooxymethyl)pyrimidine + 5'-Deoxyadenosine + L-Methionine + Formate + CO (R03472, EC 4.1.99.17). Catalysed by phosphomethylpyrimidine synthase: RBRH_03038.
7) 4-Amino-2-methyl-5-(phosphooxymethyl)pyrimidine <=> 4-Amino-5-hydroxymethyl-2-methylpyrimidine diphosphate. ATP + 4-Amino-2-methyl-5-(phosphooxymethyl)pyrimidine <=> ADP + 4-Amino-5-hydroxymethyl-2-methylpyrimidine diphosphate (R04509, EC 2.7.4.7). Catalysed by hydroxymethylpyrimidine/phosphomethylpyrimidine kinase: RBRH_00322, RBRH_01485.
8) 4-Amino-5-hydroxymethyl-2-methylpyrimidine diphosphate + 2-(2-Carboxy-4-methylthiazol-5-yl)ethyl phosphate <=> Thiamin monophosphate. 4-Amino-5-hydroxymethyl-2-methylpyrimidine diphosphate + 2-(2-Carboxy-4-methylthiazol-5-yl)ethyl phosphate <=> Thiamin monophosphate + Diphosphate + CO2 (R10712, EC 2.5.1.3). Catalysed by thiamine-phosphate pyrophosphorylase: RBRH_02305.
9) Thiamin monophosphate <=> Thiamin diphosphate. ATP + Thiamin monophosphate <=> ADP + Thiamin diphosphate (R00617, EC 2.7.4.16). Catalysed by thiamine-monophosphate kinase: RBRH_03196.

Pyridoxal phosphate biosynthesis, erythrose-4P => pyridoxal-P (module M00124, partly present):
1) D-Erythrose 4-phosphate <=> 4-Phospho-D-erythronate. Reaction R01825. No gene is listed for this step.
2) 4-Phospho-D-erythronate <=> 2-Oxo-3-hydroxy-4-phosphobutanoate. Reaction R04210. No gene is listed for this step.
3) 2-Oxo-3-hydroxy-4-phosphobutanoate <=> O-Phospho-4-hydroxy-L-threonine. O-Phospho-4-hydroxy-L-threonine + 2-Oxoglutarate <=> 2-Oxo-3-hydroxy-4-phosphobutanoate + L-Glutamate (R05085, EC 2.6.1.52). Catalysed by phosphoserine aminotransferase: RBRH_01712.
4) O-Phospho-4-hydroxy-L-threonine <=> 2-Amino-3-oxo-4-phosphonooxybutyrate. O-Phospho-4-hydroxy-L-threonine + NAD+ <=> 2-Amino-3-oxo-4-phosphonooxybutyrate + NADH + H+ (R05681, EC 1.1.1.262). Catalysed by 4-hydroxythreonine-4-phosphate dehydrogenase: RBRH_02052.
5) 2-Amino-3-oxo-4-phosphonooxybutyrate <=> 3-Amino-2-oxopropyl phosphate. 2-Amino-3-oxo-4-phosphonooxybutyrate <=> 3-Amino-2-oxopropyl phosphate + CO2 (R07406, EC 1.1.1.262). Catalysed by 4-hydroxythreonine-4-phosphate dehydrogenase: RBRH_02052.
6) 3-Amino-2-oxopropyl phosphate <=> Pyridoxine phosphate. 3-Amino-2-oxopropyl phosphate + 1-Deoxy-D-xylulose 5-phosphate <=> Pyridoxine phosphate + Orthophosphate + 2 H2O (R05838, EC 2.6.99.2). Catalysed by pyridoxine 5-phosphate synthase: RBRH_02443.
7) Pyridoxine phosphate <=> Pyridoxal phosphate. Pyridoxine phosphate + Oxygen <=> Hydrogen peroxide + Pyridoxal phosphate (R00278, EC 1.4.3.5). Catalysed by pyridoxamine 5'-phosphate oxidase: RBRH_01081.

Adenine ribonucleotide degradation, AMP => Urate (module M00958, partly present):
1) AMP <=> IMP. Reaction R00181. No gene is listed for this step.
2) IMP <=> Inosine. IMP + H2O <=> Inosine + Orthophosphate (R01126, EC 3.1.3.5). Catalysed by 5'/3'-nucleotidase: RBRH_03744.
3) From the substrate of step 1: AMP <=> Adenosine. AMP + H2O <=> Adenosine + Orthophosphate (R00183, EC 3.1.3.5). Catalysed by 5'/3'-nucleotidase: RBRH_03744.
4) Adenosine <=> Inosine. Adenosine + H2O <=> Inosine + Ammonia (R01560, EC 3.5.4.4). Catalysed by purine-nucleoside/S-methyl-5'-thioadenosine phosphorylase / adenosine deaminase: RBRH_03712.
5) Inosine <=> Hypoxanthine. Inosine + Orthophosphate <=> Hypoxanthine + alpha-D-Ribose 1-phosphate (R01863, EC 2.4.2.1). Catalysed by purine-nucleoside/S-methyl-5'-thioadenosine phosphorylase / adenosine deaminase: RBRH_03712.
6) Hypoxanthine <=> Xanthine. Reaction R01768 or R01769. No gene is listed for this step.
7) Xanthine <=> Urate. Reaction R02103 or R02107. No gene is listed for this step.

C1-unit interconversion, prokaryotes (module M00140, partly present):
1) Tetrahydrofolate <=> 5,10-Methylenetetrahydrofolate. 5,10-Methylenetetrahydrofolate + Glycine + H2O <=> Tetrahydrofolate + L-Serine (R00945, EC 2.1.2.1). Catalysed by glycine hydroxymethyltransferase: RBRH_01534.
2) 5,10-Methylenetetrahydrofolate <=> 5,10-Methenyltetrahydrofolate. 5,10-Methylenetetrahydrofolate + NADP+ <=> 5,10-Methenyltetrahydrofolate + NADPH (R01220, EC 1.5.1.5). Catalysed by methylenetetrahydrofolate dehydrogenase (NADP+) / methenyltetrahydrofolate cyclohydrolase: RBRH_03810.
3) 5,10-Methenyltetrahydrofolate <=> 10-Formyltetrahydrofolate. 5,10-Methenyltetrahydrofolate + H2O <=> 10-Formyltetrahydrofolate + H+ (R01655, EC 3.5.4.9). Catalysed by methylenetetrahydrofolate dehydrogenase (NADP+) / methenyltetrahydrofolate cyclohydrolase: RBRH_03810.
4) 10-Formyltetrahydrofolate <=> Tetrahydrofolate. Reaction R00943. No gene is listed for this step.

Tyrosine degradation, tyrosine => homogentisate (module M00044, partly present):
1) L-Tyrosine <=> 3-(4-Hydroxyphenyl)pyruvate. Reaction R00734 (RBRH_02292, RBRH_00490, RBRH_02874), as in step 3 of module M00025.
2) 3-(4-Hydroxyphenyl)pyruvate <=> Homogentisate. Reaction R02521. No gene is listed for this step.
3) Homogentisate <=> 4-Maleylacetoacetate. Reaction R02519. No gene is listed for this step.
4) 4-Maleylacetoacetate <=> 4-Fumarylacetoacetate (R03181, EC 5.2.1.2). Catalysed by maleylacetoacetate isomerase: RBRH_02158.
5) 4-Fumarylacetoacetate <=> Acetoacetate + Fumarate. Acetoacetate + Fumarate <=> 4-Fumarylacetoacetate + H2O (R01364, EC 3.7.1.2). Catalysed by fumarylacetoacetate (FAA) hydrolase: RBRH_02235.

Biotin biosynthesis, pimeloyl-ACP/CoA => biotin (module M00123, partly present):
1) Pimeloyl-[acyl-carrier protein] <=> 8-Amino-7-oxononanoate. Reaction R10124. No gene is listed for this step.
2) New starting compound: Pimeloyl-CoA <=> 8-Amino-7-oxononanoate. Reaction R03210. No gene is listed for this step.
3) 8-Amino-7-oxononanoate <=> 7,8-Diaminononanoate. S-Adenosyl-L-methionine + 8-Amino-7-oxononanoate <=> S-Adenosyl-4-methylthio-2-oxobutanoate + 7,8-Diaminononanoate (R03231, EC 2.6.1.62). Catalysed by adenosylmethionine---8-amino-7-oxononanoate aminotransferase: RBRH_03101.
4) 7,8-Diaminononanoate <=> Dethiobiotin. ATP + 7,8-Diaminononanoate + CO2 <=> ADP + Orthophosphate + Dethiobiotin (R03182, EC 6.3.3.3). Catalysed by dethiobiotin synthetase: RBRH_03100.
5) Dethiobiotin <=> Biotin. Dethiobiotin + Sulfur donor + 2 S-Adenosyl-L-methionine + 2 e- + 2 H+ <=> Biotin + 2 L-Methionine + 2 5'-Deoxyadenosine (R01078, EC 2.8.1.6). Catalysed by biotin synthase: RBRH_02661, RBRH_03099.

Isoleucine biosynthesis, pyruvate => 2-oxobutanoate (module M00535, partly present):
1) Pyruvate <=> (R)-2-Methylmalate. Reaction R07399. No gene is listed for this step.
2) (R)-2-Methylmalate <=> 2-Methylmaleate. (R)-2-Methylmalate <=> 2-Methylmaleate + H2O (R03896, EC 4.2.1.35). Catalysed by 3-isopropylmalate/(R)-2-methylmalate dehydratase large subunit: RBRH_00176; 3-isopropylmalate/(R)-2-methylmalate dehydratase small subunit: RBRH_00178.
3) 2-Methylmaleate <=> D-erythro-3-Methylmalate. 2-Methylmaleate + H2O <=> D-erythro-3-Methylmalate (R03898, EC 4.2.1.35). Catalysed by 3-isopropylmalate/(R)-2-methylmalate dehydratase large subunit: RBRH_00176; 3-isopropylmalate/(R)-2-methylmalate dehydratase small subunit: RBRH_00178.
4) D-erythro-3-Methylmalate <=> 2-Oxobutanoate. 2-Oxobutanoate + CO2 + NADH + H+ <=> D-erythro-3-Methylmalate + NAD+ (R00994, EC 1.1.1.85). Catalysed by 3-isopropylmalate dehydrogenase: RBRH_00179.

Und-P-alpha-L-Ara4N biosynthesis, UDP-Glc => UDP-L-Ara4FN => Und-P-alpha-L-Ara4N (module M00761, partly present):
1) UDP-glucose <=> UDP-glucuronate. UDP-glucose + H2O + 2 NAD+ <=> UDP-glucuronate + 2 NADH + 2 H+ (R00286, EC 1.1.1.22). Catalysed by UDPglucose 6-dehydrogenase: RBRH_01721.
2) UDP-glucuronate <=> UDP-L-Ara4O. Reaction R07658. No gene is listed for this step.
3) UDP-L-Ara4O <=> UDP-L-Ara4N. Reaction R07659. No gene is listed for this step.
4) UDP-L-Ara4N <=> UDP-L-Ara4FN. Reaction R07660. No gene is listed for this step.
5) UDP-L-Ara4FN <=> Undecaprenyl phosphate alpha-L-Ara4FN. UDP-L-Ara4FN + di-trans,poly-cis-Undecaprenyl phosphate <=> Undecaprenyl phosphate alpha-L-Ara4FN + UDP (R07661, EC 2.4.2.53). Catalysed by undecaprenyl-phosphate 4-deoxy-4-formamido-L-arabinose transferase: RBRH_03680.
6) Undecaprenyl phosphate alpha-L-Ara4FN <=> Undecaprenyl phosphate alpha-L-Ara4N. Undecaprenyl phosphate alpha-L-Ara4FN + H2O <=> Undecaprenyl phosphate alpha-L-Ara4N + Formate (R07662, EC 3.5.1.-). Catalysed by undecaprenyl phosphate-alpha-L-ara4FN deformylase: RBRH_03684.

Molybdenum cofactor biosynthesis, GTP => molybdenum cofactor (module M00880, partly present):
1) GTP <=> (8S)-3',8-Cyclo-7,8-dihydroguanosine 5'-triphosphate. Reaction R09394. No gene is listed for this step.
2) (8S)-3',8-Cyclo-7,8-dihydroguanosine 5'-triphosphate <=> Precursor Z. Reaction R11372. No gene is listed for this step.
3) Precursor Z <=> Molybdopterin. Precursor Z + 2 Thiocarboxy-[sulfur-carrier protein] <=> Molybdopterin + 2 Sulfur-carrier protein (R09395, EC 2.8.1.12). Catalysed by molybdopterin synthase catalytic subunit: RBRH_03670.
4) Molybdopterin <=> Adenylated molybdopterin. ATP + Molybdopterin <=> Diphosphate + Adenylated molybdopterin (R09726, EC 2.7.7.75). Catalysed by molybdopterin adenylyltransferase: RBRH_01750.
5) Adenylated molybdopterin <=> Molybdoenzyme molybdenum cofactor. Adenylated molybdopterin + Molybdate <=> Molybdoenzyme molybdenum cofactor + AMP + H2O (R09735, EC 2.10.1.1). Catalysed by molybdopterin molybdotransferase: RBRH_02597, RBRH_03672.

Guanine ribonucleotide degradation, GMP => Urate (module M00959, partly present):
1) GMP <=> Guanosine. GMP + H2O <=> Guanosine + Orthophosphate (R01227, EC 3.1.3.5). Catalysed by 5'/3'-nucleotidase: RBRH_03744.
2) Guanosine <=> Guanine. Guanosine + Orthophosphate <=> Guanine + alpha-D-Ribose 1-phosphate (R02147, EC 2.4.2.1). Catalysed by purine-nucleoside/S-methyl-5'-thioadenosine phosphorylase / adenosine deaminase: RBRH_03712.
3) Guanine <=> Xanthine. Guanine + H2O <=> Xanthine + Ammonia (R01676, EC 3.5.4.3). Catalysed by guanine deaminase: RBRH_00081.
4) Xanthine <=> Urate. Reaction R02103 or R02107. No gene is listed for this step.

Thiamine salvage pathway, HMP/HET => TMP (module M00899, partly present):
1) 5-(2-Hydroxyethyl)-4-methylthiazole <=> 4-Methyl-5-(2-phosphooxyethyl)thiazole. Reaction R04448. No gene is listed for this step.
2) New starting compound: 4-Amino-5-hydroxymethyl-2-methylpyrimidine <=> 4-Amino-2-methyl-5-(phosphooxymethyl)pyrimidine. ATP + 4-Amino-5-hydroxymethyl-2-methylpyrimidine <=> ADP + 4-Amino-2-methyl-5-(phosphooxymethyl)pyrimidine (R03471, EC 2.7.1.49). Catalysed by hydroxymethylpyrimidine/phosphomethylpyrimidine kinase: RBRH_00322, RBRH_01485.
3) 4-Amino-2-methyl-5-(phosphooxymethyl)pyrimidine <=> 4-Amino-5-hydroxymethyl-2-methylpyrimidine diphosphate. Reaction R04509 (RBRH_00322, RBRH_01485), as in step 7 of module M00895.
4) 4-Amino-5-hydroxymethyl-2-methylpyrimidine diphosphate + 4-Methyl-5-(2-phosphooxyethyl)thiazole <=> Thiamin monophosphate. 4-Amino-5-hydroxymethyl-2-methylpyrimidine diphosphate + 4-Methyl-5-(2-phosphooxyethyl)thiazole <=> Diphosphate + Thiamin monophosphate (R03223, EC 2.5.1.3). Catalysed by thiamine-phosphate pyrophosphorylase: RBRH_02305.

Galactofuranan biosynthesis, decaprenyl phosphate + UDP-GlcNAc (+ dTDP-Rha/UDP-Galf) => GL-5 (module M00888, partly present):
1) Decaprenol phosphate + UDP-N-acetyl-D-glucosamine <=> GlcNAc-pyrophosphoryldecaprenol. Reaction R12075. No gene is listed for this step.
2) GlcNAc-pyrophosphoryldecaprenol + dTDP-L-rhamnose <=> Rhamnosyl-N-acetyl-glucosaminyl-decaprenyl diphosphate. Reaction R12077. No gene is listed for this step.
3) Rhamnosyl-N-acetyl-glucosaminyl-decaprenyl diphosphate + UDP-alpha-D-galactofuranose <=> Glycolipid 3. UDP-alpha-D-galactofuranose + Rhamnosyl-N-acetyl-glucosaminyl-decaprenyl diphosphate <=> UDP + Glycolipid 3 (R12078, EC 2.4.1.287). Catalysed by rhamnopyranosyl-N-acetylglucosaminyl-diphospho-decaprenol beta-1,3/1,4-galactofuranosyltransferase: RBRH_01461.
